One subsystem of Shewanella_oneidensis_MR-1_SEED_model (yw595/SEED), a genome-scale metabolic model of Shewanella oneidensis: 10 reactions and 10 genes.
The model file names no subsystems; reactions are grouped by the subsystem or pathway that their identifiers have in BiGG, VMH, KEGG or MetaCyc, so a group may be only a fragment of its pathway.

1. 4-Hydroxybenzoyl-CoA hydrolase, EC 3.1.2.23
   H2O + 4-Hydroxybenzoyl-CoA <-> CoA + H+ + 4-Hydroxybenzoate  (cytosol)
   Genes: peg.1130

2. Hydroxybenzoate octaprenyltransferase, EC 2.5.1.-
   4-Hydroxybenzoate + Farnesylfarnesylgeraniol -> PPi + 3-Octaprenyl-4-hydroxybenzoate  (cytosol)
   Genes: peg.427

3. Octaprenyl-hydroxybenzoate decarboxylase, EC 4.1.1.-
   H+ + 3-Octaprenyl-4-hydroxybenzoate -> CO2 + 2-Octaprenylphenol  (cytosol)
   Genes: peg.3420orpeg.463

4. chorismate pyruvate-lyase (4-hydroxybenzoate-forming), EC 4.1.3.40
   Chorismate -> Pyruvate + 4-Hydroxybenzoate  (cytosol)
   Genes: peg.121

5. Chorismate hydroxymutase, EC 5.4.4.2
   Chorismate -> Isochorismate  (cytosol)
   Genes: peg.4224

6. 2-octaprenyl-6-hydroxyphenol methylase, EC 2.1.1.64
   S-Adenosyl-L-methionine + 2-Octaprenyl-6-hydroxyphenol -> S-Adenosyl-homocysteine + H+ + 2-Octaprenyl-6-methoxyphenol  (cytosol)
   Genes: peg.2150

7. O-succinylbenzoate-CoA synthase, EC 4.2.1.-
   SHCHC -> H2O + Succinylbenzoate  (cytosol)
   Genes: peg.4097

8. O-Succinylbenzoate:CoA ligase (AMP-forming), EC 6.2.1.26
   ATP + CoA + H+ + Succinylbenzoate -> PPi + AMP + Succinylbenzoyl-CoA  (cytosol)
   Genes: peg.4098

9. L-Tyrosine:2-oxoglutarate aminotransferase, EC 2.6.1.1, 2.6.1.9
   2-Oxoglutarate + L-Tyrosine <-> L-Glutamate + p-hydroxyphenylpyruvate  (cytosol)
   Genes: peg.2144orpeg.2094

10. 4-Hydroxyphenylpyruvate:oxygen oxidoreductase, EC 1.13.11.27
   O2 + p-hydroxyphenylpyruvate -> CO2 + Homogentisate  (cytosol)
   Genes: peg.1763

Subsystem: Ubiquinone and other terpenoid-quinone biosynthesis